286636.3 (emmamglass/PATHGENN): Arginine and proline metabolism
Organism: Streptococcus pyogenes MGAS10394
13 reactions and 15 genes.
The model file names no subsystems; reactions are grouped by the subsystem or pathway that their identifiers have in BiGG, VMH, KEGG or MetaCyc, so a group may be only a fragment of its pathway.
The model names genes by KEGG entries, such as ndp:E2C04_14660. These are probably homologs, not this organism's own genes.

reaction | equation | compartment | EC | gene rule | PMID
Urea-1-carboxylate amidohydrolase | Allophanate + H2O + 3 H+ -> 2 CO2 + 2 NH3 | cytosol | 3.5.1.54 | ndp:E2C04_14660 | -
4-Guanidinobutanamide amidohydrolase | 4-Guanidinobutanamide + H2O -> 4-Guanidinobutanoate + NH3 | cytosol | 3.5.1.4 | lagg:B0E33_10030 or spa:M6_Spy0722 or spa:M6_Spy1702 or vei:Veis_0353 | -
HPROa | trans-4-Hydroxy-L-proline + NAD <-> 3-Hydroxy-L-1-pyrroline-5-carboxylate + NADH + 2 H+ | cytosol | 1.5.1.2 | spa:M6_Spy0144 or fpla:A4U99_07255 | -
L-hydroxyproline dehydrogenase (NADP) | NADP + trans-4-Hydroxy-L-proline <-> NADPH + 2 H+ + 3-Hydroxy-L-1-pyrroline-5-carboxylate | cytosol | 1.5.1.2 | spa:M6_Spy0144 or fpla:A4U99_07255 | -
ARGININE-DEIMINASE-RXN | L-Arginine + H2O -> Citrulline + NH3 | cytosol | 3.5.3.6 | spy:SPy_1547 | -
Carbamoyl-phosphate:L-ornithine carbamoyltransferase | Ornithine + Carbamoylphosphate -> Phosphate + H+ + Citrulline | cytosol | 2.1.3.3 | spy:SPy_1544 | -
L-Ornithine Ammonia-Lyase (Cyclizing; L-Proline-Forming) | Ornithine -> L-Proline + NH3 | cytosol | 4.3.1.12 | car:cauri_1343 | -
Proline Racemase | L-Proline -> D-Proline | cytosol | 5.1.1.4 | hdi:HDIA_0807 | -
1-pyrroline-5-carboxylate reductase | NADP + L-Proline <-> 1-Pyrroline-5-carboxylate + NADPH + 2 H+ | cytosol | 1.5.1.2 | spa:M6_Spy0144 or fpla:A4U99_07255 | -
1-pyrroline-5-carboxylate reductase | NAD + L-Proline <-> NADH + 2 H+ + 1-Pyrroline-5-carboxylate | cytosol | 1.5.1.2 | spa:M6_Spy0144 or fpla:A4U99_07255 | -
ATP-L-glutamate 5-phosphotransferase | ATP + L-Glutamate <-> L-Glutamyl 5-phosphate + ADP | cytosol | 2.7.2.11 | spa:M6_Spy1419 | -
Glutamate-5-Semialdehyde Dehydrogenase, Glyoxysome | NADPH + H+ + L-Glutamyl 5-phosphate -> L-Glutamate5-semialdehyde + NADP + Phosphate | cytosol | 1.2.1.41 | sph:MGAS10270_Spy1488 or spm:spyM18_1679 | -
Creatinine amidohydrolase | Creatinine + H2O <-> Creatine | cytosol | 3.5.2.10 | crs:FQB35_12790 | -

Genes: ndp:E2C04_14660, hdi:HDIA_0807, lagg:B0E33_10030, spa:M6_Spy0722, spa:M6_Spy1702, vei:Veis_0353, spa:M6_Spy0144, fpla:A4U99_07255, spy:SPy_1547, spy:SPy_1544, car:cauri_1343, spa:M6_Spy1419, sph:MGAS10270_Spy1488, spm:spyM18_1679, crs:FQB35_12790